AGORA2 Streptococcus pneumoniae CDC0288 04: Heme synthesis
Organism: Streptococcus pneumoniae CDC0288 04
7 reactions and 2 genes.

1. Ferrochelatase, Cytosol (FCLTc)
   Fe2+ + Protoporphyrin => 2 H+ + Protoheme  (cytosol)
   Genes: SP28804_RS10425
   MetaNetX MNXR70157

2. glutamate-1-semialdehyde aminotransferase (G1SAT), EC 5.4.3.8
   L-Glutamate 1-semialdehyde <=> 5-Amino-4-oxopentanoate  (cytosol)
   MetaNetX MNXR2422

3. Porphobilinogen Synthase (PPBNGS), EC 4.2.1.24
   2 5-Amino-4-oxopentanoate => 2 H2O + H+ + Porphobilinogen  (cytosol)
   Rhea 24067; KEGG R00036; MetaNetX MNXR103095

4. Hydroxymethylbilane Synthase (HMBS), EC 2.5.1.61, 4.3.1.8
   H2O + 4 Porphobilinogen => Hydroxymethylbilane + 4 Ammonium  (cytosol)
   Rhea 13188; KEGG R00084; MetaNetX MNXR100658

5. Uroporphyrinogen-Iii Synthase (UPP3S), EC 4.2.1.75
   Hydroxymethylbilane => H2O + Uroporphyrinogen III  (cytosol)
   KEGG R03165; MetaNetX MNXR105139

6. Uroporphyrinogen Decarboxylase (Uroporphyrinogen Iii) (UPPDC1), EC 4.1.1.37
   4 H+ + Uroporphyrinogen III => 4 CO2 + Coproporphyrinogen III  (cytosol)
   KEGG R03197; MetaNetX MNXR105140

7. Coproporphyrinogen Oxidase (O2 Required) (CPPPGO), EC 1.3.3.3
   Coproporphyrinogen III + 2 H+ + O2 => 2 CO2 + 2 H2O + Protoporphyrinogen IX  (cytosol)
   Genes: SP28804_RS07660
   Rhea 18260; KEGG R03220; MetaNetX MNXR96880